Bile acid biosynthesis in Homo sapiens (part 1 of 2)
Subsystem of blankName (saracardoso/Metabolic_Models), a genome-scale metabolic model of Homo sapiens. It holds 230 reactions and 97 genes.

1. MAR01581, EC 1.14.13.17
   cholesterol + H+ + NADPH + O2 → 7alpha-hydroxycholesterol + H2O + NADP+  (endoplasmic reticulum)
   Genes: CYP7A1
   Evidence: PMID 1591235, 2106520, 7288293

2. MAR01584, EC 1.1.1.181
   7alpha-hydroxycholesterol + NAD+ → 7alpha-hydroxycholest-4-en-3-one + H+ + NADH  (endoplasmic reticulum)
   Genes: HSD3B7

3. MAR01589, EC 1.14.13.95
   7alpha-hydroxycholest-4-en-3-one + H+ + NADPH + O2 → 7alpha,12alpha-dihydroxycholest-4-en-3-one + H2O + NADP+  (endoplasmic reticulum)
   Genes: CYP8B1
   Evidence: PMID 1591235, 6806291 Closed in the default model.

4. MAR01590, EC 1.14.13.95
   7alpha-hydroxycholest-4-en-3-one + H+ + NADH + O2 → 7alpha,12alpha-dihydroxycholest-4-en-3-one + H2O + NAD+  (endoplasmic reticulum)
   Genes: CYP8B1

5. Cholest-5-Ene-3Beta, 7Alpha-Diol:NAD+ 3-Oxidoreductase Bile Acid Biosynthesis (MAR02184), EC 1.1.1.181
   25-hydroxycholesterol + NADP+ ⇌ 7alpha-hydroxycholest-4-en-3-one + H+ + NADPH  (endoplasmic reticulum)
   Genes: HSD3B7
   Evidence: PMID 12679481

6. MAR01585, EC 1.1.1.181
   7alpha-hydroxycholesterol + NADP+ → 7alpha-hydroxycholest-4-en-3-one + H+ + NADPH  (endoplasmic reticulum)
   Genes: HSD3B7
   Evidence: PMID 12679481

7. MAR01595, EC 1.3.1.3, 1.3.99.6
   7alpha,12alpha-dihydroxycholest-4-en-3-one + H+ + NADPH → 7alpha,12alpha-dihydroxy-5beta-cholestan-3-one + NADP+  (cytosol)
   Genes: AKR1D1
   Evidence: PMID 7508385

8. MAR01598, EC 1.1.1.50
   7alpha,12alpha-dihydroxy-5beta-cholestan-3-one + H+ + NADH → 5beta-cholestan-3alpha,7alpha,12alpha-triol + NAD+  (cytosol)
   Genes: AKR1C4
   Evidence: PMID 1591235, 3459552 Closed in the default model.

9. MAR01604, EC 1.14.13.15
   5beta-cholestan-3alpha,7alpha,12alpha-triol + H+ + NADPH + O2 → 5beta-cholestane-3alpha,7alpha,12alpha,26-tetrol + H2O + NADP+  (cytosol)
   Genes: CYP27A1
   Evidence: PMID 1591235, 271969, 4026854, 7077149

10. MAR01608, EC 1.14.13.15
   5beta-cholestane-3alpha,7alpha,12alpha,26-tetrol + NAD+ → 3alpha,7alpha,12alpha-trihydroxy-5beta-cholestan-26-al + H+ + NADH  (cytosol)
   Genes: CYP27A1
   Evidence: PMID 1591235, 6338006

11. MAR01611, EC 1.14.13.15
   3alpha,7alpha,12alpha-trihydroxy-5beta-cholestan-26-al + H2O + NAD+ → 3alpha,7alpha,12alpha-trihydroxy-5beta-cholestanate + 2 H+ + NADH  (cytosol)
   Genes: CYP27A1
   Evidence: PMID 1591235, 5723340, 5914340

12. MAR01627, EC 6.2.1.7
   3alpha,7alpha,12alpha-trihydroxy-5beta-cholestanate + ATP + CoA → 25(R)THCA-CoA + AMP + PPi  (cytosol)
   Genes: SLC27A5 or SLC27A2
   Evidence: PMID 10479480, 10749848, 11980911

13. RE2626C (MAR03210)
   H2O + NADP+ + 3alpha,7alpha,12alpha-trihydroxy-5beta-cholestan-27-al ⇌ 3alpha,7alpha,12alpha-trihydroxy-5beta-cholestanate + 2 H+ + NADPH  (cytosol)
   Evidence: PMID 9210654, 9660774

14. Aldehyde Dehydrogenase (NAD+) (MAR03815), EC 1.2.1.3
   3alpha,7alpha,12alpha-trihydroxy-5beta-cholestanate + 2 H+ + NADH → H2O + NAD+ + 3alpha,7alpha,12alpha-trihydroxy-5beta-cholestan-27-al  (cytosol)
   Genes: ALDH3A1 or ALDH9A1
   Evidence: PMID 1591235 Closed in the default model.

15. RE3252C (MAR03774)
   5beta-cholestane-3alpha,7alpha,12alpha,27,27-pentaol ⇌ H2O + 3alpha,7alpha,12alpha-trihydroxy-5beta-cholestan-27-al  (cytosol)
   Evidence: PMID 9210654, 9660774

16. MAR01803, EC 1.14.13.15
   3alpha,7alpha,12alpha-trihydroxy-5beta-cholestan-26-al + H+ + NADH ⇌ 5beta-cholestane-3alpha,7alpha,12alpha,27-tetraol + NAD+  (cytosol)
   Genes: CYP27A1
   Evidence: PMID 9660774

17. MAR01804, EC 1.14.13.-
   5beta-cholestane-3alpha,7alpha,12alpha,27-tetraol + H+ + NADPH + O2 → 5beta-cholestane-3alpha,7alpha,12alpha,27,27-pentaol + H2O + NADP+  (cytosol)
   Genes: CYP2E1 or CYP27A1
   Evidence: PMID 9210654, 9660774

18. RE3251C (MAR03766)
   5beta-cholestane-3alpha,7alpha,12alpha,26-tetrol + H+ + NADPH + O2 → 5beta-cholestane-3alpha,7alpha,12alpha,27,27-pentaol + H2O + NADP+  (cytosol)
   Evidence: PMID 9210654, 9660774 Closed in the default model.

19. MAR01599, EC 1.1.1.50, 1.1.1.213
   7alpha,12alpha-dihydroxy-5beta-cholestan-3-one + H+ + NADPH → 5beta-cholestan-3alpha,7alpha,12alpha-triol + NADP+  (cytosol)
   Genes: AKR1C2 or AKR1C1 or AKR1C3 or AKR1C4
   Evidence: PMID 1591235, 3459552

20. MAR01605, EC 1.14.13.15
   5beta-cholestan-3alpha,7alpha,12alpha-triol + H+ + NADPH + O2 → 5beta-cholestane-3alpha,7alpha,12alpha,26-tetrol + H2O + NADP+  (mitochondria)
   Genes: CYP27A1
   Evidence: PMID 1708392, 2019602, 9660774

21. MAR01609, EC 1.14.13.15
   5beta-cholestane-3alpha,7alpha,12alpha,26-tetrol + NAD+ → 3alpha,7alpha,12alpha-trihydroxy-5beta-cholestan-26-al + H+ + NADH  (mitochondria)
   Genes: CYP27A1

22. MAR01613, EC 1.14.13.15
   3alpha,7alpha,12alpha-trihydroxy-5beta-cholestan-26-al + NADH + O2 → 3alpha,7alpha,12alpha-trihydroxy-5beta-cholestanate + H2O + NAD+  (mitochondria)
   Genes: CYP27A1

23. RE2626M (MAR03214)
   3alpha,7alpha,12alpha-trihydroxy-5beta-cholestan-27-al + H2O + NADP+ ⇌ 3alpha,7alpha,12alpha-trihydroxy-5beta-cholestanate + 2 H+ + NADPH  (mitochondria)
   Genes: CYP27A1
   Evidence: PMID 9210654, 9660774

24. Aldehyde Dehydrogenase (NAD+) (MAR03817), EC 1.2.1.3
   3alpha,7alpha,12alpha-trihydroxy-5beta-cholestanate + 2 H+ + NADH → 3alpha,7alpha,12alpha-trihydroxy-5beta-cholestan-27-al + H2O + NAD+  (mitochondria)
   Genes: ALDH2 or ALDH1B1 or ALDH7A1
   Evidence: PMID 1591235

25. MAR01806, EC 1.14.13.15
   3alpha,7alpha,12alpha-trihydroxy-5beta-cholestan-27-al + H+ + NADH ⇌ 5beta-cholestane-3alpha,7alpha,12alpha,27-tetraol + NAD+  (mitochondria)
   Genes: CYP27A1
   Evidence: PMID 9660774

26. MAR01802, EC 1.14.13.-
   5beta-cholestan-3alpha,7alpha,12alpha-triol + H+ + NADPH + O2 ⇌ 5beta-cholestane-3alpha,7alpha,12alpha,27-tetraol + H2O + NADP+  (mitochondria)
   Genes: CYP2E1 or CYP27A1
   Evidence: PMID 9660774, 9660774, 9210654

27. MAR01805, EC 1.14.13.-
   5beta-cholestane-3alpha,7alpha,12alpha,27-tetraol + H+ + NADPH + O2 → 5beta-cholestane-3alpha,7alpha,12alpha,27,27-pentaol + H2O + NADP+  (mitochondria)
   Genes: CYP2E1 or CYP27A1
   Evidence: PMID 9210654, 9660774 Closed in the default model.

28. MAR01807, EC 1.14.13.15
   3alpha,7alpha,12alpha-trihydroxy-5beta-cholestan-27-al + H2O ⇌ 5beta-cholestane-3alpha,7alpha,12alpha,27,27-pentaol  (mitochondria)
   Genes: CYP27A1
   Evidence: PMID 9210654, 9660774

29. RE2625M (MAR03209), EC 1.14.13.67
   5beta-cholestane-3alpha,7alpha,12alpha,26-tetrol + NAD+ ⇌ 3alpha,7alpha,12alpha-trihydroxy-5beta-cholestan-27-al + H+ + NADH  (mitochondria)
   Genes: CYP27A1
   Evidence: PMID 9660774

30. MAR01614, EC 1.14.13.15
   3alpha,7alpha,12alpha-trihydroxy-5beta-cholestan-26-al + NADPH + O2 → 3alpha,7alpha,12alpha-trihydroxy-5beta-cholestanate + H2O + NADP+  (mitochondria)
   Genes: CYP27A1
   Evidence: PMID 1708392, 9660774

31. MAR01610, EC 1.14.13.15
   5beta-cholestane-3alpha,7alpha,12alpha,26-tetrol + NADP+ → 3alpha,7alpha,12alpha-trihydroxy-5beta-cholestan-26-al + H+ + NADPH  (mitochondria)
   Genes: CYP27A1
   Evidence: PMID 1708392, 9660774

32. RE3251M (MAR03768)
   5beta-cholestane-3alpha,7alpha,12alpha,26-tetrol + H+ + NADPH + O2 → 5beta-cholestane-3alpha,7alpha,12alpha,27,27-pentaol + H2O + NADP+  (mitochondria)
   Genes: CYP27A1
   Evidence: PMID 9210654, 9660774

33. MAR01624, EC 6.2.1.7
   3alpha,7alpha,12alpha-trihydroxy-5beta-cholestanate + ATP + CoA → 25(R)THCA-CoA + AMP + PPi  (endoplasmic reticulum)
   Genes: SLC27A5 or SLC27A2
   Evidence: PMID 10198260, 3183523, 8301225 Closed in the default model.

34. MAR01625, EC 6.2.1.7
   3alpha,7alpha,12alpha-trihydroxy-5beta-cholestanate + ATP + CoA → 25(R)THCA-CoA + AMP + PPi  (peroxisome)
   Genes: SLC27A5 or SLC27A2

35. MAR01632, EC 5.1.99.4
   25(R)THCA-CoA → 25(S)THCA-CoA  (peroxisome)
   Genes: AMACR
   Evidence: PMID 11864182, 11060344, 10709654, 11060344, 11060344

36. MAR01638, EC 1.3.3.6, 1.17.99.-
   25(S)THCA-CoA + FADH2 + O2 → 3alpha,7alpha,12alpha-trihydroxy-5beta-cholest-24-enoyl-CoA + FAD + 2 H2O  (peroxisome)
   Genes: ACOX3 or ACOX1

37. MAR01642, EC 4.2.1.107
   3alpha,7alpha,12alpha-trihydroxy-5beta-cholest-24-enoyl-CoA + H2O → (24R,25R)3alpha,7alpha,12alpha,24-tetrahydroxy-5beta-cholestanoyl-CoA  (peroxisome)
   Genes: ACAA1 and EHHADH and HSD17B4
   Evidence: PMID 8902629

38. MAR01646, EC 1.1.1.35, 1.1.1.211
   (24R,25R)3alpha,7alpha,12alpha,24-tetrahydroxy-5beta-cholestanoyl-CoA + NAD+ → 3alpha,7alpha,12alpha-trihydroxy-5beta-24-oxocholestanoyl-CoA + H+ + NADH  (peroxisome)
   Genes: ACAA1 and EHHADH and HSD17B4
   Evidence: PMID 11330072

39. MAR01652, EC 2.3.1.176, 2.3.1.16
   3alpha,7alpha,12alpha-trihydroxy-5beta-24-oxocholestanoyl-CoA + CoA → choloyl-CoA + propanoyl-CoA  (peroxisome)
   Genes: ACAA1 or SCP2 or MYO5B
   Evidence: PMID 1121274, 11356164, 6378901

40. MAR01663, EC 3.1.2.27
   choloyl-CoA + H2O → cholate + CoA + H+  (peroxisome)
   Genes: ACOT8
   Evidence: PMID 11454857, 10944470, 10817395, 11673457 Closed in the default model.

41. MAR01667, EC 2.3.1.65
   choloyl-CoA + taurine → CoA + taurocholate  (peroxisome)
   Genes: BAAT
   Evidence: PMID 10884298, 12239217, 12543708, 15026425, 3741411, 6884990

42. Bile Acid Coenzyme A: Amino Acid N-Acyltransferase (MAR00083), EC 2.3.1.65
   choloyl-CoA + glycine → CoA + glycocholate  (peroxisome)
   Genes: BAAT Closed in the default model.

43. Hydroxysteroid (17-Beta) Dehydrogenase 4 (MAR01458), EC 3.10.1.1
   3alpha,7alpha,12alpha-trihydroxy-5beta-cholest-24-enoyl-CoA + H+ + NADPH + O2 → 3alpha,7alpha,12alpha-trihydroxy-5beta-24-oxocholestanoyl-CoA + H2O + NADP+  (peroxisome)
   Genes: HSD17B4

44. MAR01639, EC 1.3.3.6, 1.17.99.-
   25(S)THCA-CoA + O2 → 3alpha,7alpha,12alpha-trihydroxy-5beta-cholest-24-enoyl-CoA + H2O2  (peroxisome)
   Genes: ACOX3 or ACOX1
   Evidence: PMID 11356170, 8943006

45. MAR01635, EC 5.1.99.4
   25(R)THCA-CoA → 25(S)THCA-CoA  (mitochondria)
   Genes: AMACR
   Evidence: PMID 11864182, 11060344, 10709654, 11060344, 11060344

46. MAR01637, EC 1.3.3.6, 1.17.99.-
   25(S)THCA-CoA + O2 → 3alpha,7alpha,12alpha-trihydroxy-5beta-cholest-24-enoyl-CoA + H2O2  (mitochondria)
   Genes: ACOX3 or ACOX1
   Evidence: PMID 10709654

47. MAR01653, EC 2.3.1.176, 2.3.1.16
   3alpha,7alpha,12alpha-trihydroxy-5beta-24-oxocholestanoyl-CoA + CoA → choloyl-CoA + propanoyl-CoA  (mitochondria)
   Genes: ACAA1 or SCP2 or MYO5B
   Evidence: PMID 1121274, 11356164, 6378901

48. MAR01662, EC 3.1.2.27
   choloyl-CoA + H2O → cholate + CoA + H+  (mitochondria)
   Genes: ACOT8
   Evidence: PMID 11454857, 10944470, 10817395, 11673457

49. MAR03799, EC 3.1.2.2
   H2O + propanoyl-CoA → CoA + H+ + propanoate  (mitochondria)
   Genes: ACOT7 or ACOT2 or BAAT or ACOT4 or ACOT1 or ACOT6
   Evidence: PMID 11013297, 11013297 Closed in the default model.

50. MAR01659
   ATP [cytosol] + choloyl-CoA [cytosol] + H2O [cytosol] → ADP [cytosol] + choloyl-CoA [peroxisome] + H+ [cytosol] + Pi [cytosol]
   Genes: IDH3G or PDZD4 or ABCD1 or SLC6A8 or PNCK or DUSP9 or SSR4 or SRPK3 or BCAP31 or PLXNB3 or L1CAM
   Evidence: PMID 18619829 Closed in the default model.

51. MAR01660, EC 3.1.2.27
   choloyl-CoA + H2O → cholate + CoA + H+  (cytosol)
   Genes: ACOT8
   Evidence: PMID 10884298 Closed in the default model.

52. MAR01830, EC 1.14.13.17
   cholate + H2O + NADP+ → 3alpha,12alpha-dihydroxy-5beta-cholanate + H+ + NADPH + O2  (cytosol)
   Genes: CYP7A1
   Evidence: PMID 12393855, 11344576 Closed in the default model.

53. MAR01832, EC 6.2.1.7
   3alpha,12alpha-dihydroxy-5beta-cholanate + ATP + CoA ⇌ AMP + deoxycholoyl-CoA + PPi  (cytosol)
   Genes: SLC27A5 or SLC27A2
   Evidence: PMID 6639941

54. MAR01835, EC 2.3.1.65
   CoA + H+ + taurodeoxycholate ⇌ deoxycholoyl-CoA + taurine  (cytosol)
   Genes: BAAT
   Evidence: PMID 11980911, 11980911, 10884298

55. MAR10069
   deoxycholoyl-CoA + glycine → CoA + glycodeoxycholate  (cytosol) Closed in the default model.

56. Glycodeoxycholic acid sulfotransferase (MAR12242), EC 2.8.2.14
   glycodeoxycholate + PAPS → H+ + PAP + Glycodeoxycholic acid 3-sulfate  (cytosol)
   Genes: SULT2A1
   Evidence: PMID 16949895, 19131563, 25210150 Closed in the default model.

57. MAR01843, EC 2.8.2.14
   PAPS + taurolithocholate ⇌ H+ + PAP + sulfotaurolithocholate  (cytosol)
   Genes: SULT2A1

58. MAR01668, EC 2.3.1.65
   choloyl-CoA + taurine → CoA + taurocholate  (cytosol)
   Genes: BAAT
   Evidence: PMID 10884298, 12239217, 12543708, 15026425, 3741411, 6884990 Closed in the default model.

59. Taurocholic acid sulfotransferase (MAR12286), EC 2.8.2.14
   PAPS + taurocholate → H+ + PAP + Taurocholic acid 3-sulfate  (cytosol)
   Genes: SULT2A1
   Evidence: PMID 16949895, 19131563, 25210150 Closed in the default model.

60. MAR01723, EC 2.3.1.65
   chenodeoxycholoyl-CoA + taurine → CoA + taurochenodeoxycholate  (cytosol)
   Genes: BAAT
   Evidence: PMID 12810727, 6884990

61. Taurochenodeoxycholic acid 6alpha-hydroxylase (MAR12289), EC 1.14.13.97
   NADPH + O2 + taurochenodeoxycholate → H2O + NADP+ + Taurohyocholic acid; N-(3alpha,6alpha,7alpha-Trihydroxy-5beta-cholan-24-oyl)taurine  (cytosol)
   Genes: CYP3A4
   Evidence: PMID 10216279, 17263554 Closed in the default model.

62. Taurochenodeoxycholic acid sulfotransferase (MAR12290), EC 2.8.2.14
   PAPS + taurochenodeoxycholate → H+ + PAP + Taurochenodeoxycholic acid 3-sulfate  (cytosol)
   Genes: SULT2A1
   Evidence: PMID 16949895, 19131563, 25210150 Closed in the default model.

63. MAR01841, EC 6.2.1.-, 2.3.1.65
   AMP + H+ + PPi + taurolithocholate ⇌ ATP + lithocholate + taurine  (cytosol)
   Genes: BAAT
   Evidence: PMID 11980911, 11980911

64. MAR01838, EC 1.14.13.97
   2 H+ + lithocholate + NADPH + O2 → H2O + hyodeoxycholate + NADP+  (cytosol)
   Genes: CYP3A4

65. UDP-Glucuronosyltransferase (UGT) cytosolic (hyodeoxycholic acid) (MAR12254), EC 2.4.1.17
   hyodeoxycholate + UDP-glucuronate → H+ + UDP + Hyodeoxycholic acid-24glucuronide, HDCA-24G  (cytosol)
   Genes: UGT2A3 or UGT2A1 or UGT1A3
   Evidence: PMID 10529008, 8244999, 21995321, 23756265 Closed in the default model.

66. UDP-Glucuronosyltransferase (UGT) cytosolic (hyodeoxycholic acid) (MAR12258), EC 2.4.1.17
   hyodeoxycholate + UDP-glucuronate → H+ + UDP + Hyodeoxycholic acid-6glucuronide, HDCA-6G  (cytosol)
   Genes: UGT2A3 or UGT2B4 or UGT2B7 or UGT2A1
   Evidence: PMID 10529008, 8244999, 23756265 Closed in the default model.

67. MAR10121, EC 6.2.1.7
   ATP + CoA + hyodeoxycholate → AMP + H+ + PPi + hyodeoxycholoyl-CoA  (cytosol)

68. MAR10122
   H2O + hyodeoxycholoyl-CoA → CoA + hyodeoxycholate  (cytosol) Closed in the default model.

69. MAR10123
   taurine + hyodeoxycholoyl-CoA → CoA + H+ + tauro-hyodeoxycholic acid  (cytosol) Closed in the default model.

70. MAR10124
   glycine + hyodeoxycholoyl-CoA → CoA + H+ + glycohyodeoxycholic acid  (cytosol)

71. MAR01839, EC 1.14.13.95
   H+ + lithocholate + NADPH + O2 → 3alpha,12alpha-dihydroxy-5beta-cholanate + H2O + NADP+  (cytosol)
   Genes: CYP8B1
   Evidence: PMID 11980911

72. MAR01834, EC 3.5.1.24
   3alpha,12alpha-dihydroxy-5beta-cholanate + glycine + H+ → glycodeoxycholate + H2O  (cytosol) Closed in the default model.

73. 3-dehydro-deoxycholic acid formation (MAR12154), EC 1.14.13.97
   3alpha,12alpha-dihydroxy-5beta-cholanate + H+ + NADPH + O2 → 2 H2O + NADP+ + 3-dehydro-Deoxycholate  (cytosol)
   Genes: CYP3A4
   Evidence: PMID 15708356, 17263554 Closed in the default model.

74. UDP-Glucuronosyltransferase (UGT) cytosolic (deoxycholic acid) (MAR12187), EC 2.4.1.17
   3alpha,12alpha-dihydroxy-5beta-cholanate + UDP-glucuronate → UDP + Deoxycholic acid-24glucuronide, CDA-24G  (cytosol)
   Genes: UGT2B7 or UGT2A1
   Evidence: PMID 23756265, 21995321 Closed in the default model.

75. UDP-Glucuronosyltransferase (UGT) cytosolic (deoxycholic acid) (MAR12191), EC 2.4.1.17
   3alpha,12alpha-dihydroxy-5beta-cholanate + UDP-glucuronate → UDP + Deoxycholic acid-3glucuronide, CDA-3G  (cytosol)
   Genes: UGT2B7 or UGT2A1
   Evidence: PMID 23756265, 21995321 Closed in the default model.

76. Deoxycholic acid sulfotransferase (MAR12197), EC 2.8.2.14
   3alpha,12alpha-dihydroxy-5beta-cholanate + PAPS → H+ + PAP + Deoxycholic acid 3-sulfate  (cytosol)
   Genes: SULT2A1
   Evidence: PMID 16949895, 19131563, 25210150 Closed in the default model.

77. MAR01844, EC 6.2.1.-, 2.3.1.65
   AMP + glycolithocholate + H+ + PPi ⇌ ATP + glycine + lithocholate  (cytosol)
   Genes: BAAT
   Evidence: PMID 11980911, 11980911

78. MAR01670, EC 2.3.1.65
   choloyl-CoA + glycine → CoA + glycocholate  (cytosol)
   Genes: BAAT
   Evidence: PMID 10884298, 12239217, 12543708, 15026425, 3741411, 6884990

79. Glycocholic acid sulfotransferase (MAR12236), EC 2.8.2.14
   glycocholate + PAPS → H+ + PAP + Glycocholic acid 3-sulfate  (cytosol)
   Genes: SULT2A1
   Evidence: PMID 16949895, 19131563, 25210150 Closed in the default model.

80. MAR01722, EC 2.3.1.65
   chenodeoxycholoyl-CoA + glycine → CoA + glycochenodeoxycholate  (cytosol)
   Genes: BAAT
   Evidence: PMID 12810727, 6884990 Closed in the default model.

81. Glycochenodeoxycholic acid sulfotransferase (MAR12239), EC 2.8.2.14
   glycochenodeoxycholate + PAPS → H+ + PAP + Glycochenodeoxycholic acid 3-sulfate  (cytosol)
   Genes: SULT2A1
   Evidence: PMID 16949895, 19131563, 25210150 Closed in the default model.

82. Formation of Glycoursodeoxycholate (MAR10446)
   glycine + Ursodeoxycholyl Coenzyme A → CoA + glycoursodeoxycholate  (cytosol)
   Genes: BAAT
   Evidence: PMID 11344576, 6631218 Closed in the default model.

83. Transport of Bile Acid, Glycoursodeoxycholate, Active Transport (MAR10452)
   ATP [cytosol] + glycoursodeoxycholate [cytosol] + H2O [cytosol] → ADP [cytosol] + glycoursodeoxycholate [extracellular] + H+ [cytosol] + Pi [cytosol]
   Genes: ABCB11 or ABCC3 or ABCC11
   Evidence: PMID 19498215

84. Glycoursodeoxycholic acid sulfotransferase (MAR12245), EC 2.8.2.14
   glycoursodeoxycholate + PAPS → H+ + PAP + Glycoursodeoxycholic acid 3-sulfate  (cytosol)
   Genes: SULT2A1
   Evidence: PMID 16949895, 19131563, 25210150 Closed in the default model.

85. MAR10108
   glycine + hyocholoyl-CoA → CoA + H+ + glycohyocholic acid  (cytosol)
   Evidence: PMID 12810727, 6884990

86. MAR10114
   glycine + dehydrocholoyl-CoA → CoA + H+ + glycodehydrocholic acid  (cytosol)
   Evidence: PMID 12810727, 6884990

87. MAR10131
   glycine + ursodeoxycholoyl-CoA → CoA + glycoursodeoxycholate  (cytosol)

88. 3-dehydro-lithocholic acid formation (MAR12158), EC 1.14.13.97
   H+ + lithocholate + NADPH + O2 → 2 H2O + NADP+ + 3-dehydro-Lithocholate  (cytosol)
   Genes: CYP3A4
   Evidence: PMID 15708356, 17263554 Closed in the default model.

89. UDP-Glucuronosyltransferase (UGT) cytosolic (lithocholic acid) (MAR12272), EC 2.4.1.17
   lithocholate + UDP-glucuronate → UDP + Lithocholic acid-24glucuronide, CDCA-24G  (cytosol)
   Genes: UGT2A3 or UGT2B7 or UGT2A1 or UGT1A3
   Evidence: PMID 17058234, 23756265, 25210150 Closed in the default model.

90. UDP-Glucuronosyltransferase (UGT) cytosolic (lithocholic acid) (MAR12276), EC 2.4.1.17
   lithocholate + UDP-glucuronate → UDP + Lithocholic acid-3glucuronide, CDCA-3G  (cytosol)
   Genes: UGT2A3 or UGT2B7 or UGT2A1
   Evidence: PMID 17058234, 23756265, 25210150, 16749861, 10529008, 21995321 Closed in the default model.

91. Lithocholic acid sulfotransferase (MAR12282), EC 2.8.2.14
   lithocholate + PAPS → H+ + PAP + Lithocholic acid 3-sulfate  (cytosol)
   Genes: SULT2A1
   Evidence: PMID 16949895, 19131563, 25210150 Closed in the default model.

92. Formation of Tauroursodeoxycholate (MAR10445)
   taurine + Ursodeoxycholyl Coenzyme A → CoA + tauroursodeoxycholate  (cytosol)
   Genes: BAAT
   Evidence: PMID 11344576, 6631218 Closed in the default model.

93. Transport of Bile Acid, Tauroursodeoxycholate, Active Transport (MAR10451)
   ATP [cytosol] + H2O [cytosol] + tauroursodeoxycholate [cytosol] → ADP [cytosol] + H+ [cytosol] + Pi [cytosol] + tauroursodeoxycholate [extracellular]
   Genes: ABCB11 or ABCC3 or ABCC11
   Evidence: PMID 19498215 Closed in the default model.

94. Tauroursodeoxycholic acid sulfotransferase (MAR12299), EC 2.8.2.14
   PAPS + tauroursodeoxycholate → H+ + PAP + Tauroursodeoxycholic acid 3-sulfate  (cytosol)
   Genes: SULT2A1
   Evidence: PMID 16949895, 19131563, 25210150 Closed in the default model.

95. MAR10099
   taurine + omega-muricholoyl-CoA → CoA + H+ + tauro-omega-muricholic acid  (cytosol)
   Evidence: PMID 12810727, 6884990

96. MAR10107
   taurine + hyocholoyl-CoA → CoA + H+ + taurohyocholic acid  (cytosol)
   Evidence: PMID 12810727, 6884990

97. MAR10113
   taurine + dehydrocholoyl-CoA → CoA + H+ + taurodehydrocholic acid  (cytosol)
   Evidence: PMID 12810727, 6884990

98. MAR10130
   taurine + ursodeoxycholoyl-CoA → CoA + tauroursodeoxycholate  (cytosol)

99. 3-dehydrocholic acid formation (MAR12145), EC 1.14.13.97
   cholate + H+ + NADPH + O2 → 2 H2O + NADP+ + 3-Dehydrocholic acid; 3oxo-7alpha,12alpha-Dihydroxy-5beta-cholan-24-oic acid  (cytosol)
   Genes: CYP3A4
   Evidence: PMID 15708356, 17263554 Closed in the default model.

100. UDP-Glucuronosyltransferase (UGT) cytosolic (cholic acid) (MAR12167), EC 2.4.1.17
   cholate + UDP-glucuronate → UDP + Cholic acid-24glucuronide, CA-24G  (cytosol)
   Genes: UGT2A1
   Evidence: PMID 10529008, 8244999, 21995321, 23756265 Closed in the default model.

101. Cholic acid sulfotransferase (MAR12173), EC 2.8.2.14
   cholate + PAPS → H+ + PAP + Cholic acid 3-sulfate  (cytosol)
   Genes: SULT2A1
   Evidence: PMID 16949895, 19131563, 25210150 Closed in the default model.

102. MAR01673, EC 1.3.1.3, 1.3.99.6
   7alpha-hydroxycholest-4-en-3-one + H+ + NADPH → 7alpha-hydroxy-5beta-cholestan-3-one + NADP+  (cytosol)
   Genes: AKR1D1
   Evidence: PMID 7508385

103. MAR01676, EC 1.1.1.213, 1.1.1.50
   7alpha-hydroxy-5beta-cholestan-3-one + H+ + NADPH → 5beta-cholestane-3alpha,7alpha-diol + NADP+  (cytosol)
   Genes: AKR1C2 or AKR1C1 or AKR1C3 or AKR1C4
   Evidence: PMID 1554355, 1591235, 3459552

104. MAR01681, EC 1.14.13.15
   5beta-cholestane-3alpha,7alpha-diol + H+ + NADPH + O2 → 5beta-cholestane-3alpha,7alpha,26-triol + H2O + NADP+  (cytosol)
   Genes: CYP27A1
   Evidence: PMID 1708392, 2019602, 9660774

105. RE1826C (MAR02935), EC 1.1.1.1
   5beta-cholestane-3alpha,7alpha-diol + H+ + NADPH + O2 → H2O + NADP+ + 5beta-cholestane-3alpha,7alpha,27-triol  (cytosol)
   Evidence: PMID 11454857 Closed in the default model.

106. RE1804C (MAR02883), EC 1.5.3.11
   NAD+ + 5beta-cholestane-3alpha,7alpha,27-triol → 3alpha,7alpha-dihydroxy-5beta-cholestan-26-al + H+ + NADH  (cytosol)
   Evidence: PMID 9660774 Closed in the default model.

107. MAR01684, EC 1.1.1.1
   3alpha,7alpha-dihydroxy-5beta-cholestan-26-al + H+ + NADH → 5beta-cholestane-3alpha,7alpha,26-triol + NAD+  (cytosol)
   Genes: ADHFE1 or ADH6 or ADH1A or ADH7 or ADH1B or ADH5 or ADH4 or ADH1C
   Evidence: PMID 5487878, 6338006, 6379302 Closed in the default model.

108. MAR01692, EC 1.2.1.3
   3alpha,7alpha-dihydroxy-5beta-cholestan-26-al + H2O + NAD+ ⇌ 3alpha,7alpha-dihydroxy-5beta-cholestanate + 2 H+ + NADH  (cytosol)
   Genes: ALDH3A2 or ALDH2 or ALDH1B1 or ALDH9A1 or ALDH7A1
   Evidence: PMID 11182138, 8155713, 9538213

109. MAR01697, EC 6.2.1.28, 6.2.1.7
   3alpha,7alpha-dihydroxy-5beta-cholestanate + ATP + CoA → 25(R)DHCA-CoA + AMP + PPi  (cytosol)
   Genes: SLC27A5 or SLC27A2
   Evidence: PMID 10479480, 10749848, 11980911

110. Propionyl Coenzyme A C2-Trimethyltridecanoyltransferase (MAR02941), EC 2.3.1.154
   25(R)DHCA-CoA + CoA + O2 → chenodeoxycholoyl-CoA + H2O + propanoyl-CoA  (cytosol)
   Evidence: PMID 10706581 Closed in the default model.

111. MAR01718, EC 3.1.2.2
   chenodeoxycholoyl-CoA + H2O → chenodiol + CoA + H+  (cytosol)
   Genes: ACOT7 or ACOT2 or BAAT or ACOT4 or ACOT1 or ACOT6
   Evidence: PMID 11673457, 11454857, 10944470, 10817395 Closed in the default model.

112. MAR01729, EC 2.8.2.14
   chenodiol + PAPS → H+ + PAP + sulfochenodeoxycholate  (cytosol)
   Genes: SULT2A1

113. MAR01730, EC 3.1.6.2
   H2O + sulfochenodeoxycholate → chenodiol + H+ + sulfate  (cytosol)
   Genes: STS
   Evidence: PMID 1606923, 10049998 Closed in the default model.

114. MAR01726, EC 6.2.1.7
   AMP + chenodeoxycholoyl-CoA + PPi → ATP + chenodiol + CoA  (cytosol)
   Genes: SLC27A5 or SLC27A2
   Evidence: PMID 10749848, 10884298, 15026425, 438652, 6173037 Closed in the default model.

115. RE1807C (MAR02889), EC 5.3.3.8
   3alpha,7alpha-dihydroxy-5beta-cholestan-26-al + H2O + NADP+ ⇌ 3alpha,7alpha-dihydroxy-5beta-cholestanate + 2 H+ + NADPH  (cytosol)
   Evidence: PMID 9660774

116. MAR01678, EC 1.1.1.50
   7alpha-hydroxy-5beta-cholestan-3-one + H+ + NADH → 5beta-cholestane-3alpha,7alpha-diol + NAD+  (cytosol)
   Genes: AKR1C4
   Evidence: PMID 1554355, 1591235, 3459552 Closed in the default model.